Metamodel_130_non_blocked (migp11/consistency-analysis): Glycolysis / Gluconeogenesis
Organism: an organism or community that the file does not name
25 reactions.
The model file names no subsystems; reactions are grouped by the subsystem or pathway that their identifiers have in BiGG, VMH, KEGG or MetaCyc, so a group may be only a fragment of its pathway.

1. ATP:oxaloacetate carboxy-lyase (transphosphorylating) (rxn00247), EC 4.1.1.49
   ATP + Oxaloacetate + H+ -> ADP + Phosphoenolpyruvate + CO2  (cytosol)

2. ATP:pyruvate O2-phosphotransferase (rxn00148), EC 2.7.1.40
   ATP + Pyruvate <-> Phosphoenolpyruvate + ADP  (cytosol)

3. 2-Phospho-D-glycerate hydro-lyase (rxn00459), EC 4.2.1.11
   2-Phospho-D-glycerate <-> H2O + Phosphoenolpyruvate  (cytosol)

4. GTP:oxaloacetate carboxy-lyase (transphosphorylating) (rxn00305), EC 4.1.1.32
   H+ + GTP + Oxaloacetate -> CO2 + GDP + Phosphoenolpyruvate  (cytosol)

5. (S)-Lactate:NAD+ oxidoreductase (rxn00499), EC 1.1.1.27
   NAD + L-Lactate <-> NADH + H+ + Pyruvate  (cytosol)

6. pyruvate:thiamin diphosphate acetaldehydetransferase (rxn00011), EC 1.2.4.1, 2.2.1.6, 4.1.1.1
   TPP + H+ + Pyruvate -> 2-Hydroxyethyl-ThPP + CO2  (cytosol)

7. rxn00544, EC 4.1.1.1
   TPP + Acetaldehyde <-> 2-Hydroxyethyl-ThPP  (cytosol)

8. 2-(alpha-Hydroxyethyl)thiamine diphosphate:lipoamide (rxn02342), EC 1.2.4.1
   2-Hydroxyethyl-ThPP + Enzyme N6-(lipoyl)lysine <-> TPP + S-Acetyldihydrolipoamide-E_C10H19NO2S2  (cytosol)

9. acetyl-CoA:enzyme N6-(dihydrolipoyl)lysine S-acetyltransferase (rxn01871), EC 2.3.1.12
   Acetyl-CoA + Enzyme N6-(dihydrolipoyl)lysine <-> S-Acetyldihydrolipoamide-E_C10H19NO2S2 + CoA  (cytosol)

10. Acetaldehyde:NAD+ oxidoreductase (rxn00506), EC 1.2.1.3, 1.2.1.5
   NAD + Acetaldehyde + H2O <-> NADH + 2 H+ + Acetate  (cytosol)

11. Acetate:CoA ligase (ADP-forming) (rxn00172), EC 6.2.1.13
   ATP + Acetate + CoA <-> ADP + Phosphate + Acetyl-CoA  (cytosol)

12. Acetate:CoA ligase (AMP-forming) (rxn00175), EC 6.2.1.1
   H+ + CoA + Acetate + ATP <-> PPi + Acetyl-CoA + AMP  (cytosol)

13. alpha-D-Glucose 1-phosphate 1,6-phosphomutase (rxn00704), EC 5.4.2.2, 5.4.2.5
   Glucose-1-phosphate <-> D-glucose-6-phosphate  (cytosol)

14. alpha-D-Glucose 6-phosphate ketol-isomerase (rxn01977), EC 5.1.3.15, 5.3.1.9
   D-glucose-6-phosphate <-> beta-D-Glucose 6-phosphate  (cytosol)

15. ATP:D-glucose 6-phosphotransferase (rxn01169), EC 2.7.1.1, 2.7.1.2
   ATP + beta-D-Glucose <-> beta-D-Glucose 6-phosphate + ADP  (cytosol)

16. beta-D-Glucose 6-phosphate ketol-isomerase (rxn02380), EC 5.3.1.9
   beta-D-Glucose 6-phosphate <-> D-fructose-6-phosphate  (cytosol)

17. Arbutin 6-phosphate glucohydrolase (rxn03481), EC 3.2.1.86
   Arbutin-6P + H2O <-> p-Benzosemiquinone_C6H6O2 + beta-D-Glucose 6-phosphate  (cytosol)

18. Salicin 6-phosphate glucohydrolase (rxn03482), EC 3.2.1.86
   H2O + Salicin-6P <-> Saligenin + beta-D-Glucose 6-phosphate  (cytosol)

19. 2-Phospho-D-glycerate 2,3-phosphomutase (rxn01106), EC 5.4.2.1, 5.4.2.11, 5.4.2.12
   2-Phospho-D-glycerate <-> DL-Glycerate 3-phosphate  (cytosol)

20. D-glyceraldehyde 3-phosphate:NADP+ oxidoreductase (rxn00779), EC 1.2.1.9
   NADP + Glyceraldehyde3-phosphate + H2O <-> DL-Glycerate 3-phosphate + 2 H+ + NADPH  (cytosol)

21. ATP:3-phospho-D-glycerate 1-phosphotransferase (rxn01100), EC 2.7.2.3
   DL-Glycerate 3-phosphate + H+ + ATP <-> ADP + 1,3-Bisphospho-D-glycerate  (cytosol)

22. D-Glyceraldehyde-3-phosphate:NAD+ oxidoreductase(phosphorylating) (rxn00781), EC 1.2.1.12, 1.2.1.59
   Phosphate + NAD + Glyceraldehyde3-phosphate <-> NADH + 1,3-Bisphospho-D-glycerate  (cytosol)

23. D-Glyceraldehyde-3-phosphate:NADP+ oxidoreductase(phosphorylating) (rxn00782), EC 1.2.1.13, 1.2.1.59
   1,3-Bisphospho-D-glycerate + NADPH -> Phosphate + NADP + Glyceraldehyde3-phosphate  (cytosol)

24. D-Glyceraldehyde-3-phosphate ketol-isomerase (rxn00747), EC 5.3.1.1
   Glyceraldehyde3-phosphate <-> Glycerone-phosphate  (cytosol)

25. alpha-D-Glucose 1-epimerase (rxn01171), EC 5.1.3.3
   D-Glucose <-> beta-D-Glucose  (cytosol)